KBase model GCF_000023245.1: Pantothenate and CoA biosynthesis
Organism: Actinosynnema mirum DSM 43827
11 reactions and 9 genes.
The model file names no subsystems; reactions are grouped by the subsystem or pathway that their identifiers have in BiGG, VMH, KEGG or MetaCyc, so a group may be only a fragment of its pathway.

reaction | equation | compartment | EC | gene rule | PMID
rxn12510_c0: ATP:pantothenate 4'-phosphotransferase | ATP + PAN <=> ADP + H+ + 4-phosphopantothenate | cytosol | 2.7.1.33 | AMIR_RS01665 | -
rxn09177_c0: (R)-4'-Phosphopantothenate:L-cysteine ligase | CTP + L-Cysteine + 4-phosphopantothenate => PPi + CMP + 2 H+ + (R)-4'-Phosphopantothenoyl-L-cysteine | cytosol | 6.3.2.5 | AMIR_RS25960 | -
rxn02341_c0: N-[(R)-4'-Phosphopantothenoyl]-L-cysteine carboxy-lyase | H+ + (R)-4'-Phosphopantothenoyl-L-cysteine => CO2 + Phosphopantetheine | cytosol | 4.1.1.36 | AMIR_RS25960 | -
rxn02175_c0: ATP:pantetheine-4'-phosphate adenylyltransferase | ATP + Phosphopantetheine <=> PPi + Dephospho-CoA | cytosol | 2.7.7.3 | AMIR_RS29575 | -
rxn00100_c0: ATP:dephospho-CoA 3'-phosphotransferase | ATP + Dephospho-CoA => ADP + CoA + H+ | cytosol | 2.7.1.24 | AMIR_RS27355 | -
rxn12512_c0: (R)-4'-Phosphopantothenate:L-cysteine ligase | ATP + L-Cysteine + 4-phosphopantothenate => PPi + AMP + 2 H+ + (R)-4'-Phosphopantothenoyl-L-cysteine | cytosol | 6.3.2.5, 6.3.2.51 | AMIR_RS25960 | -
rxn01790_c0: (R)-Pantoate:NADP+ 2-oxidoreductase | NADP + Pantoate <=> NADPH + H+ + 2-Dehydropantoate | cytosol | 1.1.1.169 | AMIR_RS29835 or (AMIR_RS19840 and AMIR_RS18500) | -
rxn00912_c0: 5,10-Methylenetetrahydrofolate:3-methyl-2-oxobutanoate hydroxymethyltransferase | H2O + 3-Methyl-2-oxobutanoate + 5-10-Methylenetetrahydrofolate <=> Tetrahydrofolate + 2-Dehydropantoate | cytosol | 2.1.2.11 | AMIR_RS04520 | -
rxn02186_c0: 2,3-Dihydroxy-3-methylbutanoate:NADP+ oxidoreductase (isomerizing) | NADPH + H+ + ALCTT <=> NADP + 2,3-Dihydroxy-isovalerate | cytosol | 1.1.1.86 | AMIR_RS29835 | -
rxn00898_c0: 2,3-Dihydroxy-3-methylbutanoate hydro-lyase | 2,3-Dihydroxy-isovalerate => H2O + 3-Methyl-2-oxobutanoate | cytosol | 4.2.1.9 | AMIR_RS29860 | -
rxn06023_c0: CoA:apo-[acyl-carrier-protein] pantetheinephosphotransferase | CoA + apo-ACP => Adenosine 3-5-bisphosphate + ACP | cytosol | 2.7.8.-, 2.7.8.7 | - | -

Genes: AMIR_RS25960, AMIR_RS29860, AMIR_RS27355, AMIR_RS29575, AMIR_RS01665, AMIR_RS29835, AMIR_RS19840, AMIR_RS18500, AMIR_RS04520